One subsystem of AGORA2 Blautia nov ERR1022306, a genome-scale metabolic model of Blautia nov ERR1022306, version 2.01: 122 reactions and 140 genes (part 1 of 2).

1. Acetaldehyde Reversible Transport
   Acetaldehyde [extracellular space] ⇌ Acetaldehyde [cytosol]

2. N-Acetyl-D-glucosamine transport via PEP:Pyr PTS, EC 2.7.1.69
   N-acetyl-D-glucosamine [extracellular space] + Phosphoenolpyruvate [cytosol] → N-acetyl-D-glucosamine 6-phosphate(2-) [cytosol] + Pyruvate [cytosol]
   Genes: (ERR1022306.contigs.RAST.CDS.3329 or ERR1022306.contigs.RAST.CDS.2009) and (ERR1022306.contigs.RAST.CDS.3329 or ERR1022306.contigs.RAST.CDS.2009) and unknown gene and (ERR1022306.contigs.RAST.CDS.172 or ERR1022306.contigs.RAST.CDS.1800)

3. acetate transporter
   Acetate [extracellular space] ⇌ Acetate [cytosol]

4. Adenosylcobalamin transport via ABC system
   Adenosylcobalamin [extracellular space] + ATP [cytosol] + H2O [cytosol] → Adenosylcobalamin [cytosol] + ADP [cytosol] + H+ [cytosol] + phosphate [cytosol]
   Genes: (ERR1022306.contigs.RAST.CDS.552 or ERR1022306.contigs.RAST.CDS.1436 or ERR1022306.contigs.RAST.CDS.1995) and (ERR1022306.contigs.RAST.CDS.553 or ERR1022306.contigs.RAST.CDS.1437) and (ERR1022306.contigs.RAST.CDS.1435 or ERR1022306.contigs.RAST.CDS.551)

5. L-alanyl-L-aspartate transport via ABC system
   L-alanyl-L-aspartate [extracellular space] + ATP [cytosol] + H2O [cytosol] → ADP [cytosol] + L-alanyl-L-aspartate [cytosol] + H+ [cytosol] + phosphate [cytosol]
   Genes: (ERR1022306.contigs.RAST.CDS.1342 or ERR1022306.contigs.RAST.CDS.2606) or (ERR1022306.contigs.RAST.CDS.2599 or ERR1022306.contigs.RAST.CDS.1344) or (ERR1022306.contigs.RAST.CDS.2601 or ERR1022306.contigs.RAST.CDS.1343 or ERR1022306.contigs.RAST.CDS.2605) or (ERR1022306.contigs.RAST.CDS.1346 or ERR1022306.contigs.RAST.CDS.1248 or ERR1022306.contigs.RAST.CDS.2600 or ERR1022306.contigs.RAST.CDS.2604)

6. L-alanyl-L-glutamine transport via ABC system
   L-alanyl-L-glutamine [extracellular space] + ATP [cytosol] + H2O [cytosol] → ADP [cytosol] + L-alanyl-L-glutamine [cytosol] + H+ [cytosol] + phosphate [cytosol]
   Genes: (ERR1022306.contigs.RAST.CDS.1342 or ERR1022306.contigs.RAST.CDS.2606) or (ERR1022306.contigs.RAST.CDS.1344 or ERR1022306.contigs.RAST.CDS.2599) or (ERR1022306.contigs.RAST.CDS.2601 or ERR1022306.contigs.RAST.CDS.1343 or ERR1022306.contigs.RAST.CDS.2605) or (ERR1022306.contigs.RAST.CDS.1346 or ERR1022306.contigs.RAST.CDS.1248 or ERR1022306.contigs.RAST.CDS.2604 or ERR1022306.contigs.RAST.CDS.2600)

7. L-alanyl-L-glutamate transport via ABC system
   L-alanyl-L-glutamate [extracellular space] + ATP [cytosol] + H2O [cytosol] → ADP [cytosol] + L-alanyl-L-glutamate [cytosol] + H+ [cytosol] + phosphate [cytosol]
   Genes: (ERR1022306.contigs.RAST.CDS.1342 or ERR1022306.contigs.RAST.CDS.2606) or (ERR1022306.contigs.RAST.CDS.1344 or ERR1022306.contigs.RAST.CDS.2599) or (ERR1022306.contigs.RAST.CDS.2605 or ERR1022306.contigs.RAST.CDS.1343 or ERR1022306.contigs.RAST.CDS.2601) or (ERR1022306.contigs.RAST.CDS.1346 or ERR1022306.contigs.RAST.CDS.2604 or ERR1022306.contigs.RAST.CDS.2600 or ERR1022306.contigs.RAST.CDS.1248)

8. L-alanylglycine transport via ABC system
   L-alanylglycine [extracellular space] + ATP [cytosol] + H2O [cytosol] → ADP [cytosol] + L-alanylglycine [cytosol] + H+ [cytosol] + phosphate [cytosol]
   Genes: (ERR1022306.contigs.RAST.CDS.2606 or ERR1022306.contigs.RAST.CDS.1342) or (ERR1022306.contigs.RAST.CDS.1344 or ERR1022306.contigs.RAST.CDS.2599) or (ERR1022306.contigs.RAST.CDS.1343 or ERR1022306.contigs.RAST.CDS.2601 or ERR1022306.contigs.RAST.CDS.2605) or (ERR1022306.contigs.RAST.CDS.1248 or ERR1022306.contigs.RAST.CDS.2600 or ERR1022306.contigs.RAST.CDS.2604 or ERR1022306.contigs.RAST.CDS.1346)

9. L-alanyl-L-histidine transport via ABC system
   L-alanyl-L-histidine [extracellular space] + ATP [cytosol] + H2O [cytosol] → ADP [cytosol] + L-alanyl-L-histidine [cytosol] + H+ [cytosol] + phosphate [cytosol]
   Genes: (ERR1022306.contigs.RAST.CDS.2606 or ERR1022306.contigs.RAST.CDS.1342) or (ERR1022306.contigs.RAST.CDS.2599 or ERR1022306.contigs.RAST.CDS.1344) or (ERR1022306.contigs.RAST.CDS.2601 or ERR1022306.contigs.RAST.CDS.1343 or ERR1022306.contigs.RAST.CDS.2605) or (ERR1022306.contigs.RAST.CDS.1248 or ERR1022306.contigs.RAST.CDS.2604 or ERR1022306.contigs.RAST.CDS.2600 or ERR1022306.contigs.RAST.CDS.1346)

10. L-alanyl-L-leucine transport via ABC system
   L-alanyl-L-leucine [extracellular space] + ATP [cytosol] + H2O [cytosol] → ADP [cytosol] + L-alanyl-L-leucine [cytosol] + H+ [cytosol] + phosphate [cytosol]
   Genes: (ERR1022306.contigs.RAST.CDS.2606 or ERR1022306.contigs.RAST.CDS.1342) or (ERR1022306.contigs.RAST.CDS.1344 or ERR1022306.contigs.RAST.CDS.2599) or (ERR1022306.contigs.RAST.CDS.2605 or ERR1022306.contigs.RAST.CDS.1343 or ERR1022306.contigs.RAST.CDS.2601) or (ERR1022306.contigs.RAST.CDS.1248 or ERR1022306.contigs.RAST.CDS.2604 or ERR1022306.contigs.RAST.CDS.2600 or ERR1022306.contigs.RAST.CDS.1346)

11. L-alanyl-L-threonine transport via ABC system
   L-alanyl-L-threonine [extracellular space] + ATP [cytosol] + H2O [cytosol] → ADP [cytosol] + L-alanyl-L-threonine [cytosol] + H+ [cytosol] + phosphate [cytosol]
   Genes: (ERR1022306.contigs.RAST.CDS.1342 or ERR1022306.contigs.RAST.CDS.2606) or (ERR1022306.contigs.RAST.CDS.2599 or ERR1022306.contigs.RAST.CDS.1344) or (ERR1022306.contigs.RAST.CDS.2605 or ERR1022306.contigs.RAST.CDS.2601 or ERR1022306.contigs.RAST.CDS.1343) or (ERR1022306.contigs.RAST.CDS.1346 or ERR1022306.contigs.RAST.CDS.1248 or ERR1022306.contigs.RAST.CDS.2600 or ERR1022306.contigs.RAST.CDS.2604)

12. L-alanine transport in via proton symport
   L-alanine [extracellular space] + H+ [extracellular space] → L-alanine [cytosol] + H+ [cytosol]
   Genes: ERR1022306.contigs.RAST.CDS.1748

13. Alanine-Sodium symporter
   L-alanine [extracellular space] + Sodium [extracellular space] ⇌ L-alanine [cytosol] + Sodium [cytosol]
   Genes: ERR1022306.contigs.RAST.CDS.1212 or ERR1022306.contigs.RAST.CDS.2478

14. Allatoin transport in via proton symport
   Allantoin [extracellular space] + H+ [extracellular space] ⇌ Allantoin [cytosol] + H+ [cytosol]
   Genes: ERR1022306.contigs.RAST.CDS.250

15. arbutin transport via PEP:Pyr PTS
   Arbutin [extracellular space] + Phosphoenolpyruvate [cytosol] → Arbutin 6-phosphate [cytosol] + Pyruvate [cytosol]
   Genes: unknown gene and ERR1022306.contigs.RAST.CDS.3330 and ERR1022306.contigs.RAST.CDS.3330 and ERR1022306.contigs.RAST.CDS.3330 and (ERR1022306.contigs.RAST.CDS.1800 or ERR1022306.contigs.RAST.CDS.172)

16. L-arabinose transport via ABC system, EC 3.6.3.17
   L-arabinose [extracellular space] + ATP [cytosol] + H2O [cytosol] → ADP [cytosol] + L-arabinose [cytosol] + H+ [cytosol] + phosphate [cytosol]
   Genes: ((ERR1022306.contigs.RAST.CDS.3469 or ERR1022306.contigs.RAST.CDS.2980) and (ERR1022306.contigs.RAST.CDS.3467 or ERR1022306.contigs.RAST.CDS.2978) and (ERR1022306.contigs.RAST.CDS.3468 or ERR1022306.contigs.RAST.CDS.2979)) or ERR1022306.contigs.RAST.CDS.2112 or ERR1022306.contigs.RAST.CDS.377 or ERR1022306.contigs.RAST.CDS.378 or ERR1022306.contigs.RAST.CDS.379

17. Biotin transport via ABC system
   ATP [cytosol] + Biotin [extracellular space] + H2O [cytosol] → ADP [cytosol] + Biotin [cytosol] + H+ [cytosol] + phosphate [cytosol]
   Genes: ERR1022306.contigs.RAST.CDS.2278 or ERR1022306.contigs.RAST.CDS.2705

18. Calcium transport via proton antiport, irreversible
   calcium(2+) [extracellular space] + H+ [cytosol] → calcium(2+) [cytosol] + H+ [extracellular space]

19. Cob(1)alamin transport via ABC system, EC 3.6.3.33
   ATP [cytosol] + Cob(I)alamin [extracellular space] + H2O [cytosol] → ADP [cytosol] + Cob(I)alamin [cytosol] + H+ [cytosol] + phosphate [cytosol]
   Genes: unknown gene and (ERR1022306.contigs.RAST.CDS.1436 or ERR1022306.contigs.RAST.CDS.1995 or ERR1022306.contigs.RAST.CDS.552) and (ERR1022306.contigs.RAST.CDS.553 or ERR1022306.contigs.RAST.CDS.1437) and (ERR1022306.contigs.RAST.CDS.551 or ERR1022306.contigs.RAST.CDS.1435)

20. Cob(II)alamin transport via ABC system
   ATP [cytosol] + Cob(II)alamin [extracellular space] + H2O [cytosol] → ADP [cytosol] + Cob(II)alamin [cytosol] + H+ [cytosol] + phosphate [cytosol]
   Genes: (ERR1022306.contigs.RAST.CDS.1437 or ERR1022306.contigs.RAST.CDS.553) and (ERR1022306.contigs.RAST.CDS.1435 or ERR1022306.contigs.RAST.CDS.551) and (ERR1022306.contigs.RAST.CDS.1995 or ERR1022306.contigs.RAST.CDS.1436 or ERR1022306.contigs.RAST.CDS.552)

21. cadmium transport out via ABC system, EC 3.6.3.3, 3.6.3.46
   ATP [cytosol] + Cadmium [cytosol] + H2O [cytosol] → ADP [cytosol] + Cadmium [extracellular space] + H+ [cytosol] + phosphate [cytosol]
   Genes: ERR1022306.contigs.RAST.CDS.2115 or ERR1022306.contigs.RAST.CDS.1976 or ERR1022306.contigs.RAST.CDS.2967 or ERR1022306.contigs.RAST.CDS.1226

22. L-cysteinylglycine transport via ABC system
   ATP [cytosol] + L-cysteinylglycine [extracellular space] + H2O [cytosol] → ADP [cytosol] + L-cysteinylglycine [cytosol] + H+ [cytosol] + phosphate [cytosol]
   Genes: (ERR1022306.contigs.RAST.CDS.2606 or ERR1022306.contigs.RAST.CDS.1342) or (ERR1022306.contigs.RAST.CDS.2599 or ERR1022306.contigs.RAST.CDS.1344) or (ERR1022306.contigs.RAST.CDS.1343 or ERR1022306.contigs.RAST.CDS.2601 or ERR1022306.contigs.RAST.CDS.2605) or (ERR1022306.contigs.RAST.CDS.2600 or ERR1022306.contigs.RAST.CDS.2604 or ERR1022306.contigs.RAST.CDS.1248 or ERR1022306.contigs.RAST.CDS.1346)

23. CO2 Transporter via Diffusion
   CO2 [extracellular space] ⇌ CO2 [cytosol]

24. cobalt transport in/out via permease (no H+)
   Co2+ [cytosol] ⇌ Co2+ [extracellular space]
   Genes: ERR1022306.contigs.RAST.CDS.821

25. cytosine transport in via proton symport
   cytosine [extracellular space] + H+ [extracellular space] → cytosine [cytosol] + H+ [cytosol]
   Genes: ERR1022306.contigs.RAST.CDS.250

26. D-Alanine Transport via Proton Symport
   D-alanine [extracellular space] + H+ [extracellular space] ⇌ D-alanine [cytosol] + H+ [cytosol]
   Genes: ERR1022306.contigs.RAST.CDS.1748

27. M-diaminopimelic acid ABC transport
   meso-2,6-Diaminoheptanedioate [extracellular space] + ATP [cytosol] + H2O [cytosol] → meso-2,6-Diaminoheptanedioate [cytosol] + ADP [cytosol] + H+ [cytosol] + phosphate [cytosol]

28. Dextrin uptake via ABC transporter
   ATP [cytosol] + Dextrin [extracellular space] + H2O [cytosol] → ADP [cytosol] + Dextrin [cytosol] + H+ [cytosol] + phosphate [cytosol]

29. Deoxyribose transport via ABC system
   ATP [cytosol] + 2-deoxy-D-ribose [extracellular space] + H2O [cytosol] → ADP [cytosol] + 2-deoxy-D-ribose [cytosol] + H+ [cytosol] + phosphate [cytosol]
   Genes: unknown genes and (ERR1022306.contigs.RAST.CDS.3334 or ERR1022306.contigs.RAST.CDS.2197) and (ERR1022306.contigs.RAST.CDS.3333 or ERR1022306.contigs.RAST.CDS.2190 or ERR1022306.contigs.RAST.CDS.2198)

30. D-Lactate Transport via Proton Symport
   H+ [extracellular space] + D-lactate [extracellular space] ⇌ H+ [cytosol] + D-lactate [cytosol]

31. ethanol reversible transport via proton symport
   Ethanol [extracellular space] + H+ [extracellular space] ⇌ Ethanol [cytosol] + H+ [cytosol]

32. iron (II) transport via ABC system
   ATP [cytosol] + Fe2+ [extracellular space] + H2O [cytosol] → ADP [cytosol] + Fe2+ [cytosol] + H+ [cytosol] + phosphate [cytosol]
   Genes: ERR1022306.contigs.RAST.CDS.1912 or ERR1022306.contigs.RAST.CDS.578

33. iron (III) transport via ABC system, EC 3.6.3.30
   ATP [cytosol] + Fe3+ [extracellular space] + H2O [cytosol] → ADP [cytosol] + Fe3+ [cytosol] + H+ [cytosol] + phosphate [cytosol]

34. Folate Transport via Proton Symport
   Folate [extracellular space] + H+ [extracellular space] ⇌ Folate [cytosol] + H+ [cytosol]

35. formate transport via diffusion
   Formate [extracellular space] ⇌ Formate [cytosol]

36. D-fructose transport via PEP:Pyr PTS
   D-Fructose [extracellular space] + Phosphoenolpyruvate [cytosol] → D-Fructose 1-phosphate [cytosol] + Pyruvate [cytosol]
   Genes: ERR1022306.contigs.RAST.CDS.3483 and (ERR1022306.contigs.RAST.CDS.172 or ERR1022306.contigs.RAST.CDS.1800) and ERR1022306.contigs.RAST.CDS.3483 and ERR1022306.contigs.RAST.CDS.3483 and unknown gene

37. fumarate irreversible transport via symport
   Fumarate [extracellular space] + H+ [extracellular space] → Fumarate [cytosol] + H+ [cytosol]

38. Galactitol transport via PEP:Pyr PTS
   galactitol [extracellular space] + Phosphoenolpyruvate [cytosol] → Galactitol 1-phosphate [cytosol] + Pyruvate [cytosol]
   Genes: unknown genes and (ERR1022306.contigs.RAST.CDS.172 or ERR1022306.contigs.RAST.CDS.1800)

39. D-glucosamine transport via PEP:Pyr PTS
   D-Glucosamine [extracellular space] + Phosphoenolpyruvate [cytosol] → D-Glucosamine 6-phosphate [cytosol] + Pyruvate [cytosol]
   Genes: unknown gene and (ERR1022306.contigs.RAST.CDS.1800 or ERR1022306.contigs.RAST.CDS.172)

40. D-glucose transport via ABC system, EC 3.6.3.17
   ATP [cytosol] + D-glucose [extracellular space] + H2O [cytosol] → ADP [cytosol] + D-glucose [cytosol] + H+ [cytosol] + phosphate [cytosol]
   Genes: ((ERR1022306.contigs.RAST.CDS.3468 or ERR1022306.contigs.RAST.CDS.2979) and (ERR1022306.contigs.RAST.CDS.2978 or ERR1022306.contigs.RAST.CDS.3467) and (ERR1022306.contigs.RAST.CDS.2980 or ERR1022306.contigs.RAST.CDS.3469)) or ERR1022306.contigs.RAST.CDS.2112

41. D-glucose transport via PEP:Pyr PTS
   D-glucose [extracellular space] + Phosphoenolpyruvate [cytosol] → D-Glucose 6-phosphate [cytosol] + Pyruvate [cytosol]
   Genes: (unknown gene and (ERR1022306.contigs.RAST.CDS.1800 or ERR1022306.contigs.RAST.CDS.172) and unknown genes or (ERR1022306.contigs.RAST.CDS.383 and ERR1022306.contigs.RAST.CDS.383)

42. L-glutamate transport via ABC system, EC 3.6.3.21
   ATP [cytosol] + L-glutamate [extracellular space] + H2O [cytosol] → ADP [cytosol] + L-glutamate [cytosol] + H+ [cytosol] + phosphate [cytosol]
   Genes: ERR1022306.contigs.RAST.CDS.1498

43. L-glutamate transport via proton symport, reversible
   L-glutamate [extracellular space] + H+ [extracellular space] ⇌ L-glutamate [cytosol] + H+ [cytosol]
   Genes: ERR1022306.contigs.RAST.CDS.2737 or ERR1022306.contigs.RAST.CDS.2236 or ERR1022306.contigs.RAST.CDS.1388

44. Glycyl-L-asparagine transport via ABC system
   ATP [cytosol] + Glycyl-L-asparagine [extracellular space] + H2O [cytosol] → ADP [cytosol] + Glycyl-L-asparagine [cytosol] + H+ [cytosol] + phosphate [cytosol]
   Genes: (ERR1022306.contigs.RAST.CDS.1342 or ERR1022306.contigs.RAST.CDS.2606) or (ERR1022306.contigs.RAST.CDS.2599 or ERR1022306.contigs.RAST.CDS.1344) or (ERR1022306.contigs.RAST.CDS.1343 or ERR1022306.contigs.RAST.CDS.2601 or ERR1022306.contigs.RAST.CDS.2605) or (ERR1022306.contigs.RAST.CDS.1346 or ERR1022306.contigs.RAST.CDS.2604 or ERR1022306.contigs.RAST.CDS.2600 or ERR1022306.contigs.RAST.CDS.1248)

45. Glycyl-L-aspartate transport via ABC system
   ATP [cytosol] + Glycyl-L-aspartate [extracellular space] + H2O [cytosol] → ADP [cytosol] + Glycyl-L-aspartate [cytosol] + H+ [cytosol] + phosphate [cytosol]
   Genes: (ERR1022306.contigs.RAST.CDS.2606 or ERR1022306.contigs.RAST.CDS.1342) or (ERR1022306.contigs.RAST.CDS.1344 or ERR1022306.contigs.RAST.CDS.2599) or (ERR1022306.contigs.RAST.CDS.1343 or ERR1022306.contigs.RAST.CDS.2601 or ERR1022306.contigs.RAST.CDS.2605) or (ERR1022306.contigs.RAST.CDS.1346 or ERR1022306.contigs.RAST.CDS.1248 or ERR1022306.contigs.RAST.CDS.2604 or ERR1022306.contigs.RAST.CDS.2600)

46. sn-Glycerol 3-phosphate transport via ABC system, EC 3.6.3.20
   ATP [cytosol] + Glycerol 3-phosphate [extracellular space] + H2O [cytosol] → ADP [cytosol] + Glycerol 3-phosphate [cytosol] + H+ [cytosol] + phosphate [cytosol]
   Genes: (ERR1022306.contigs.RAST.CDS.2044 or ERR1022306.contigs.RAST.CDS.693 or ERR1022306.contigs.RAST.CDS.1524 or ERR1022306.contigs.RAST.CDS.3249) or (ERR1022306.contigs.RAST.CDS.3250 or ERR1022306.contigs.RAST.CDS.3065) or (ERR1022306.contigs.RAST.CDS.2042 or ERR1022306.contigs.RAST.CDS.3251)

47. Gly-Cys ABC transporter
   ATP [cytosol] + Gly-Cys [extracellular space] + H2O [cytosol] → ADP [cytosol] + Gly-Cys [cytosol] + H+ [cytosol] + phosphate [cytosol]
   Genes: (ERR1022306.contigs.RAST.CDS.1342 or ERR1022306.contigs.RAST.CDS.2606) or (ERR1022306.contigs.RAST.CDS.2599 or ERR1022306.contigs.RAST.CDS.1344) or (ERR1022306.contigs.RAST.CDS.1343 or ERR1022306.contigs.RAST.CDS.2601 or ERR1022306.contigs.RAST.CDS.2605) or (ERR1022306.contigs.RAST.CDS.1346 or ERR1022306.contigs.RAST.CDS.1248 or ERR1022306.contigs.RAST.CDS.2604 or ERR1022306.contigs.RAST.CDS.2600)

48. Glycyl-L-glutamine transport via ABC system
   ATP [cytosol] + Glycyl-L-glutamine [extracellular space] + H2O [cytosol] → ADP [cytosol] + Glycyl-L-glutamine [cytosol] + H+ [cytosol] + phosphate [cytosol]
   Genes: (ERR1022306.contigs.RAST.CDS.1342 or ERR1022306.contigs.RAST.CDS.2606) or (ERR1022306.contigs.RAST.CDS.2599 or ERR1022306.contigs.RAST.CDS.1344) or (ERR1022306.contigs.RAST.CDS.2605 or ERR1022306.contigs.RAST.CDS.2601 or ERR1022306.contigs.RAST.CDS.1343) or (ERR1022306.contigs.RAST.CDS.1248 or ERR1022306.contigs.RAST.CDS.2604 or ERR1022306.contigs.RAST.CDS.2600 or ERR1022306.contigs.RAST.CDS.1346)

49. Glycyl-L-glutamate transport via ABC system
   ATP [cytosol] + Glycyl-L-glutamate [extracellular space] + H2O [cytosol] → ADP [cytosol] + Glycyl-L-glutamate [cytosol] + H+ [cytosol] + phosphate [cytosol]
   Genes: (ERR1022306.contigs.RAST.CDS.2606 or ERR1022306.contigs.RAST.CDS.1342) or (ERR1022306.contigs.RAST.CDS.1344 or ERR1022306.contigs.RAST.CDS.2599) or (ERR1022306.contigs.RAST.CDS.2601 or ERR1022306.contigs.RAST.CDS.1343 or ERR1022306.contigs.RAST.CDS.2605) or (ERR1022306.contigs.RAST.CDS.1248 or ERR1022306.contigs.RAST.CDS.2604 or ERR1022306.contigs.RAST.CDS.2600 or ERR1022306.contigs.RAST.CDS.1346)

50. Transport of Glycylleucine by the Apical Pept1 Amino Acid Transporters
   Glycylleucine [extracellular space] + H+ [extracellular space] → Glycylleucine [cytosol] + H+ [cytosol]
   Genes: (ERR1022306.contigs.RAST.CDS.1342 or ERR1022306.contigs.RAST.CDS.2606) or (ERR1022306.contigs.RAST.CDS.1344 or ERR1022306.contigs.RAST.CDS.2599) or (ERR1022306.contigs.RAST.CDS.2601 or ERR1022306.contigs.RAST.CDS.1343 or ERR1022306.contigs.RAST.CDS.2605) or (ERR1022306.contigs.RAST.CDS.1346 or ERR1022306.contigs.RAST.CDS.1248 or ERR1022306.contigs.RAST.CDS.2604 or ERR1022306.contigs.RAST.CDS.2600)

51. Glycyl-L-methionine transport via ABC system
   ATP [cytosol] + Glycyl-L-methionine [extracellular space] + H2O [cytosol] → ADP [cytosol] + Glycyl-L-methionine [cytosol] + H+ [cytosol] + phosphate [cytosol]
   Genes: (ERR1022306.contigs.RAST.CDS.2606 or ERR1022306.contigs.RAST.CDS.1342) or (ERR1022306.contigs.RAST.CDS.2599 or ERR1022306.contigs.RAST.CDS.1344) or (ERR1022306.contigs.RAST.CDS.1343 or ERR1022306.contigs.RAST.CDS.2601 or ERR1022306.contigs.RAST.CDS.2605) or (ERR1022306.contigs.RAST.CDS.1248 or ERR1022306.contigs.RAST.CDS.2600 or ERR1022306.contigs.RAST.CDS.2604 or ERR1022306.contigs.RAST.CDS.1346)

52. Glycyl-L-phenylalanine transport via ABC system
   ATP [cytosol] + Glycylphenylalanine [extracellular space] + H2O [cytosol] → ADP [cytosol] + Glycylphenylalanine [cytosol] + H+ [cytosol] + phosphate [cytosol]
   Genes: (ERR1022306.contigs.RAST.CDS.2606 or ERR1022306.contigs.RAST.CDS.1342) or (ERR1022306.contigs.RAST.CDS.2599 or ERR1022306.contigs.RAST.CDS.1344) or (ERR1022306.contigs.RAST.CDS.1343 or ERR1022306.contigs.RAST.CDS.2601 or ERR1022306.contigs.RAST.CDS.2605) or (ERR1022306.contigs.RAST.CDS.1346 or ERR1022306.contigs.RAST.CDS.2600 or ERR1022306.contigs.RAST.CDS.2604 or ERR1022306.contigs.RAST.CDS.1248)

Subsystem: Transport, extracellular